One subsystem of filtered-Reactions.tbl (DriesClose/Validation-PaRMMoSaHN), a genome-scale metabolic model of an organism or community that the file does not name: 5 reactions and 2 genes.

- L-Serine => Pyruvate + NH3 in the cytosol. L-serine ammonia-lyase (EC 4.3.1.17, 4.2.1.13), encoded by EGBHEG_21715.
- L-Serine <=> H2O + Dehydroalanine in the cytosol. L-Serine hydro-lyase (deaminating) (EC 4.3.1.17, 4.2.1.13), encoded by EGBHEG_21715.
- H2O + Dehydroalanine => Pyruvate + NH3 in the cytosol. 2-Aminoacrylate aminohydrolase (EC 4.3.1.17, 4.2.1.13), encoded by EGBHEG_21715.
- H2O + Glycine + 5-10-Methylenetetrahydrofolate <=> L-Serine + Tetrahydrofolate in the cytosol. 5,10-Methylenetetrahydrofolate:glycine hydroxymethyltransferase (EC 2.1.2.1), encoded by EGBHEG_00590.
- L-Serine + H4MPT => H2O + Glycine + 5,10-Methylenetetrahydromethanopterin in the cytosol. 5,10-methylenetetrahydromethanopterin:glycine hydroxymethyltransferase (EC 2.1.2.1), encoded by EGBHEG_00590.

Genes: EGBHEG_21715, EGBHEG_00590

Subsystem: glycine betaine degradation I